# Carbon metabolism - Virgibacillus sp. 6R
KEGG pathway vig01200
Organism: Virgibacillus sp. 6R (Prokaryotes > Bacteria > Bacilli > Virgibacillus)
Derived from the reference map by orthology, which does not show that the pathway is active here.
Class: Pathway map

[Glycolysis (Embden-Meyerhof pathway), glucose => pyruvate (module M00001, complete in this genome)]
1. alpha-D-Glucose => alpha-D-Glucose 6-phosphate. ATP + alpha-D-Glucose <=> ADP + alpha-D-Glucose 6-phosphate (R01786, EC 2.7.1.2). Catalysed by glucokinase: BKP57_00865, BKP57_16785.
2. alpha-D-Glucose 6-phosphate <=> D-Fructose 6-phosphate (R13199, EC 5.3.1.9). Catalysed by glucose-6-phosphate isomerase: BKP57_03100.
3. D-Fructose 6-phosphate => D-Fructose 1,6-bisphosphate. ATP + D-Fructose 6-phosphate <=> ADP + D-Fructose 1,6-bisphosphate (R00756, EC 2.7.1.11). Catalysed by 6-phosphofructokinase 1: BKP57_02535.
4. D-Fructose 1,6-bisphosphate <=> Glycerone phosphate + D-Glyceraldehyde 3-phosphate (R01068, EC 4.1.2.13). Catalysed by fructose-bisphosphate aldolase, class I: BKP57_09885; fructose-bisphosphate aldolase, class II: BKP57_08380, BKP57_09900.
5. Glycerone phosphate <=> D-Glyceraldehyde 3-phosphate. D-Glyceraldehyde 3-phosphate <=> Glycerone phosphate (R01015, EC 5.3.1.1). Catalysed by triosephosphate isomerase (TIM): BKP57_17900.
6. D-Glyceraldehyde 3-phosphate <=> 3-Phospho-D-glyceroyl phosphate. D-Glyceraldehyde 3-phosphate + Orthophosphate + NAD+ <=> 3-Phospho-D-glyceroyl phosphate + NADH + H+ (R01061, EC 1.2.1.12, 1.2.1.59). Catalysed by glyceraldehyde 3-phosphate dehydrogenase (phosphorylating): BKP57_17890; glyceraldehyde-3-phosphate dehydrogenase (NAD(P)+) (phosphorylating): BKP57_02465. Alternatively: D-Glyceraldehyde 3-phosphate + Orthophosphate + NADP+ <=> 3-Phospho-D-glyceroyl phosphate + NADPH + H+ (R01063, EC 1.2.1.59). Catalysed by glyceraldehyde-3-phosphate dehydrogenase (NAD(P)+) (phosphorylating): BKP57_02465.
7. 3-Phospho-D-glyceroyl phosphate <=> 3-Phospho-D-glycerate. ATP + 3-Phospho-D-glycerate <=> ADP + 3-Phospho-D-glyceroyl phosphate (R01512, EC 2.7.2.3). Catalysed by phosphoglycerate kinase: BKP57_17895.
8. 3-Phospho-D-glycerate <=> 2-Phospho-D-glycerate. 2-Phospho-D-glycerate <=> 3-Phospho-D-glycerate (R01518, EC 5.4.2.12). Catalysed by 2,3-bisphosphoglycerate-independent phosphoglycerate mutase: BKP57_17905.
9. 2-Phospho-D-glycerate <=> Phosphoenolpyruvate. 2-Phospho-D-glycerate <=> Phosphoenolpyruvate + H2O (R00658, EC 4.2.1.11). Catalysed by enolase 1/2/3: BKP57_17910.
10. Phosphoenolpyruvate => Pyruvate. ATP + Pyruvate <=> ADP + Phosphoenolpyruvate (R00200, EC 2.7.1.40). Catalysed by pyruvate kinase: BKP57_02530.

[Citrate cycle (TCA cycle, Krebs cycle) (module M00009, complete in this genome)]
1. Acetyl-CoA + Oxaloacetate <=> Citrate. Citrate + CoA <=> Acetyl-CoA + H2O + Oxaloacetate (R00351, EC 2.3.3.1, 2.3.3.5). Catalysed by citrate synthase: BKP57_02515, BKP57_05660.
2. Citrate => Isocitrate. Citrate <=> cis-Aconitate + H2O (R01325, EC 4.2.1.3). Catalysed by aconitate hydratase: BKP57_20685. Then: Isocitrate <=> cis-Aconitate + H2O (R01900, EC 4.2.1.3). Catalysed by aconitate hydratase: BKP57_20685. Alternatively: Citrate <=> Isocitrate (R01324, EC 4.2.1.3). Catalysed by aconitate hydratase: BKP57_20685.
3. Isocitrate => 2-Oxoglutarate. Isocitrate + NADP+ <=> Oxalosuccinate + NADPH + H+ (R01899, EC 1.1.1.42). Catalysed by isocitrate dehydrogenase: BKP57_02510. Then: Oxalosuccinate <=> 2-Oxoglutarate + CO2 (R00268, EC 1.1.1.42). Catalysed by isocitrate dehydrogenase: BKP57_02510. Alternatively: Isocitrate + NADP+ <=> 2-Oxoglutarate + CO2 + NADPH + H+ (R00267, EC 1.1.1.42). Catalysed by isocitrate dehydrogenase: BKP57_02510.
4. 2-Oxoglutarate + Enzyme N6-(lipoyl)lysine => [Dihydrolipoyllysine-residue succinyltransferase] S-succinyldihydrolipoyllysine. 2-Oxoglutarate + Thiamin diphosphate <=> 3-Carboxy-1-hydroxypropyl-ThPP + CO2 (R00621, EC 1.2.4.2). Catalysed by 2-oxoglutarate dehydrogenase E1 component: BKP57_04210. Then: 3-Carboxy-1-hydroxypropyl-ThPP + Enzyme N6-(lipoyl)lysine <=> [Dihydrolipoyllysine-residue succinyltransferase] S-succinyldihydrolipoyllysine + Thiamin diphosphate (R03316, EC 1.2.4.2). Catalysed by 2-oxoglutarate dehydrogenase E1 component: BKP57_04210. Alternatively: 2-Oxoglutarate + Enzyme N6-(lipoyl)lysine <=> [Dihydrolipoyllysine-residue succinyltransferase] S-succinyldihydrolipoyllysine + CO2 (R01700, EC 1.2.4.2). Catalysed by 2-oxoglutarate dehydrogenase E1 component: BKP57_04210.
5. [Dihydrolipoyllysine-residue succinyltransferase] S-succinyldihydrolipoyllysine => Succinyl-CoA + Enzyme N6-(dihydrolipoyl)lysine. Succinyl-CoA + Enzyme N6-(dihydrolipoyl)lysine <=> CoA + [Dihydrolipoyllysine-residue succinyltransferase] S-succinyldihydrolipoyllysine (R02570, EC 2.3.1.61). Catalysed by 2-oxoglutarate dehydrogenase E2 component (dihydrolipoamide succinyltransferase): BKP57_04205.
6. Enzyme N6-(dihydrolipoyl)lysine => Enzyme N6-(lipoyl)lysine. Enzyme N6-(dihydrolipoyl)lysine + NAD+ <=> Enzyme N6-(lipoyl)lysine + NADH + H+ (R07618, EC 1.8.1.4). Catalysed by dihydrolipoyl dehydrogenase: BKP57_00600, BKP57_13075, BKP57_19200.
7. Succinyl-CoA <=> Succinate. ATP + Succinate + CoA <=> ADP + Orthophosphate + Succinyl-CoA (R00405, EC 6.2.1.5). Catalysed by succinyl-CoA synthetase alpha subunit: BKP57_19845; succinyl-CoA synthetase beta subunit: BKP57_19840. Alternatively: Succinyl-CoA + Acetate <=> Acetyl-CoA + Succinate (R10343, EC 2.8.3.18). Catalysed by succinyl-CoA:acetate CoA-transferase: BKP57_09050.
8. Succinate <=> Fumarate. Quinone + Succinate <=> Hydroquinone + Fumarate (R02164, EC 1.3.5.1). Catalysed by succinate dehydrogenase flavoprotein subunit: BKP57_02255; succinate dehydrogenase iron-sulfur subunit: BKP57_02250; succinate dehydrogenase cytochrome b subunit: BKP57_02260.
9. Fumarate <=> (S)-Malate. (S)-Malate <=> Fumarate + H2O (R01082, EC 4.2.1.2). Catalysed by fumarate hydratase, class II: BKP57_04070.
10. (S)-Malate <=> Oxaloacetate. (S)-Malate + NAD+ <=> Oxaloacetate + NADH + H+ (R00342, EC 1.1.1.37). Catalysed by malate dehydrogenase: BKP57_02505.

[Pentose phosphate pathway, oxidative phase, glucose-6P => ribulose-5P (module M00006, complete in this genome)]
1. beta-D-Glucose 6-phosphate => D-Glucono-1,5-lactone 6-phosphate. beta-D-Glucose 6-phosphate + NADP+ <=> D-Glucono-1,5-lactone 6-phosphate + NADPH + H+ (R02736, EC 1.1.1.363, 1.1.1.49). Catalysed by glucose-6-phosphate 1-dehydrogenase: BKP57_08100. Alternatively: beta-D-Glucose 6-phosphate + NAD+ <=> D-Glucono-1,5-lactone 6-phosphate + NADH + H+ (R10907, EC 1.1.1.363). Catalysed by glucose-6-phosphate 1-dehydrogenase: BKP57_08100.
2. D-Glucono-1,5-lactone 6-phosphate => 6-Phospho-D-gluconate. D-Glucono-1,5-lactone 6-phosphate + H2O <=> 6-Phospho-D-gluconate (R02035, EC 3.1.1.31). Catalysed by 6-phosphogluconolactonase: BKP57_16510.
3. 6-Phospho-D-gluconate => D-Ribulose 5-phosphate. 6-Phospho-D-gluconate + NADP+ <=> D-Ribulose 5-phosphate + CO2 + NADPH + H+ (R01528, EC 1.1.1.44). Catalysed by 6-phosphogluconate dehydrogenase: BKP57_08015, BKP57_08895. Alternatively: 6-Phospho-D-gluconate + NAD+ <=> D-Ribulose 5-phosphate + CO2 + NADH + H+ (R10221, EC 1.1.1.343). Catalysed by 6-phosphogluconate dehydrogenase: BKP57_08015, BKP57_08895.

[Methylcitrate cycle (module M00982, complete in this genome)]
1. Oxaloacetate + Propanoyl-CoA <=> 2-Methylcitrate. 2-Methylcitrate + CoA <=> Propanoyl-CoA + Oxaloacetate + H2O (R00931, EC 2.3.3.5). Catalysed by 2-methylcitrate synthase: BKP57_02515.
2. 2-Methylcitrate => 2-Methyl-trans-aconitate. Reaction R11263. No gene is listed for this step.
3. 2-Methyl-trans-aconitate => (Z)-But-2-ene-1,2,3-tricarboxylate. Reaction R11264. No gene is listed for this step.
- Alternative to steps 2-3: 2-Methylcitrate => (Z)-But-2-ene-1,2,3-tricarboxylate. 2-Methylcitrate <=> (Z)-But-2-ene-1,2,3-tricarboxylate + H2O (R04424, EC 4.2.1.79). Catalysed by 2-methylcitrate dehydratase: BKP57_05655.
4. (Z)-But-2-ene-1,2,3-tricarboxylate <=> (2S,3R)-3-Hydroxybutane-1,2,3-tricarboxylate. (2S,3R)-3-Hydroxybutane-1,2,3-tricarboxylate <=> (Z)-But-2-ene-1,2,3-tricarboxylate + H2O (R04425, EC 4.2.1.99). Catalysed by aconitate hydratase A / 2-methylisocitrate dehydratase: BKP57_20685.
5. (2S,3R)-3-Hydroxybutane-1,2,3-tricarboxylate <=> Succinate. (2S,3R)-3-Hydroxybutane-1,2,3-tricarboxylate <=> Pyruvate + Succinate (R00409, EC 4.1.3.30). Catalysed by isocitrate/methylisocitrate lyase: BKP57_18070; methylisocitrate lyase: BKP57_05650.
6. Succinate <=> Fumarate. Reaction R02164 (BKP57_02255, BKP57_02250, BKP57_02260), as in step 8 of module M00009.
7. Fumarate <=> (S)-Malate. Reaction R01082 (BKP57_04070), as in step 9 of module M00009.
8. (S)-Malate <=> Oxaloacetate. Reaction R00342 (BKP57_02505), as in step 10 of module M00009.

[Formaldehyde assimilation, ribulose monophosphate pathway (module M00345, complete in this genome)]
1. D-Ribulose 5-phosphate + Formaldehyde <=> D-arabino-Hex-3-ulose 6-phosphate (R05338, EC 4.1.2.43). Catalysed by 3-hexulose-6-phosphate synthase: BKP57_09220.
2. D-arabino-Hex-3-ulose 6-phosphate <=> D-Fructose 6-phosphate (R05339, EC 5.3.1.27). Catalysed by 6-phospho-3-hexuloisomerase: BKP57_09255.
3. D-Fructose 6-phosphate => D-Fructose 1,6-bisphosphate. Reaction R00756 (BKP57_02535), as in step 3 of module M00001.
4. D-Fructose 1,6-bisphosphate <=> D-Glyceraldehyde 3-phosphate. Reaction R01068 (BKP57_09885, BKP57_08380, BKP57_09900), as in step 4 of module M00001.

[Glyoxylate cycle (module M00012, complete in this genome)]
1. Acetyl-CoA + Oxaloacetate <=> Citrate. Reaction R00351 (BKP57_02515, BKP57_05660), as in step 1 of module M00009.
2. Citrate => cis-Aconitate. Reaction R01325 (BKP57_20685), as in step 2 of module M00009.
3. cis-Aconitate => Isocitrate. Reaction R01900 (BKP57_20685), as in step 2 of module M00009.
4. Isocitrate => Glyoxylate. Isocitrate <=> Succinate + Glyoxylate (R00479, EC 4.1.3.1). Catalysed by isocitrate/methylisocitrate lyase: BKP57_18070.
5. Acetyl-CoA + Glyoxylate <=> (S)-Malate. (S)-Malate + CoA <=> Acetyl-CoA + H2O + Glyoxylate (R00472, EC 2.3.3.9). Catalysed by malate synthase: BKP57_05695.
6. (S)-Malate <=> Oxaloacetate. Reaction R00342 (BKP57_02505), as in step 10 of module M00009.

[Pentose phosphate pathway, non-oxidative phase, fructose-6P => ribose-5P (module M00007, complete in this genome)]
1. D-Fructose 6-phosphate + D-Glyceraldehyde 3-phosphate <=> D-Erythrose 4-phosphate + D-Xylulose 5-phosphate (R01067, EC 2.2.1.1). Catalysed by transketolase: BKP57_10645, BKP57_10650, BKP57_18400, BKP57_20635.
2. D-Erythrose 4-phosphate + D-Fructose 6-phosphate <=> Sedoheptulose 7-phosphate + D-Glyceraldehyde 3-phosphate. Sedoheptulose 7-phosphate + D-Glyceraldehyde 3-phosphate <=> D-Erythrose 4-phosphate + D-Fructose 6-phosphate (R08575, EC 2.2.1.2). Catalysed by transaldolase: BKP57_08375.
3. Sedoheptulose 7-phosphate + D-Glyceraldehyde 3-phosphate <=> D-Ribose 5-phosphate + D-Xylulose 5-phosphate (R01641, EC 2.2.1.1). Catalysed by transketolase: BKP57_10645, BKP57_10650, BKP57_18400, BKP57_20635.
4. D-Xylulose 5-phosphate <=> D-Ribulose 5-phosphate. D-Ribulose 5-phosphate <=> D-Xylulose 5-phosphate (R01529, EC 5.1.3.1). Catalysed by ribulose-phosphate 3-epimerase: BKP57_19670.
5. D-Ribulose 5-phosphate <=> D-Ribose 5-phosphate. Reaction R01056. No gene is listed for this step.

[Glycine cleavage system (module M00621, complete in this genome)]
1. Glycine + Lipoylprotein <=> [Protein]-S8-aminomethyldihydrolipoyllysine + CO2 (R03425, EC 1.4.4.2). Catalysed by glycine cleavage system P protein (glycine dehydrogenase) subunit 1: BKP57_00785; glycine cleavage system P protein (glycine dehydrogenase) subunit 2: BKP57_00780.
2. [Protein]-S8-aminomethyldihydrolipoyllysine + Tetrahydrofolate <=> Dihydrolipoylprotein + 5,10-Methylenetetrahydrofolate + Ammonia (R04125, EC 2.1.2.10). Catalysed by glycine cleavage system T protein (aminomethyltransferase): BKP57_00790.
3. Dihydrolipoylprotein => Lipoylprotein. Dihydrolipoylprotein + NAD+ <=> Lipoylprotein + NADH + H+ (R03815, EC 1.8.1.4). Catalysed by dihydrolipoyl dehydrogenase: BKP57_00600, BKP57_13075, BKP57_19200.
4. From the substrate of step 2: Glycine + Tetrahydrofolate => Ammonia + 5,10-Methylenetetrahydrofolate. Glycine + Tetrahydrofolate + NAD+ <=> 5,10-Methylenetetrahydrofolate + Ammonia + CO2 + NADH + H+ (R01221, EC 1.4.1.27). Catalysed by glycine cleavage system P protein (glycine dehydrogenase) subunit 1: BKP57_00785; glycine cleavage system P protein (glycine dehydrogenase) subunit 2: BKP57_00780; dihydrolipoyl dehydrogenase: BKP57_00600, BKP57_13075, BKP57_19200; glycine cleavage system T protein (aminomethyltransferase): BKP57_00790; glycine cleavage system H protein: BKP57_18160.

[Pyruvate oxidation, pyruvate => acetyl-CoA (module M00307, complete in this genome)]
1. Pyruvate + Thiamin diphosphate => 2-(alpha-Hydroxyethyl)thiamine diphosphate. Pyruvate + Thiamin diphosphate <=> 2-(alpha-Hydroxyethyl)thiamine diphosphate + CO2 (R00014, EC 1.2.4.1). Catalysed by pyruvate dehydrogenase E1 component subunit alpha: BKP57_19185; pyruvate dehydrogenase E1 component subunit beta: BKP57_19190.
2. 2-(alpha-Hydroxyethyl)thiamine diphosphate + Enzyme N6-(lipoyl)lysine <=> [Dihydrolipoyllysine-residue acetyltransferase] S-acetyldihydrolipoyllysine + Thiamin diphosphate (R03270, EC 1.2.4.1). Catalysed by pyruvate dehydrogenase E1 component subunit alpha: BKP57_19185; pyruvate dehydrogenase E1 component subunit beta: BKP57_19190.
3. [Dihydrolipoyllysine-residue acetyltransferase] S-acetyldihydrolipoyllysine => Acetyl-CoA + Enzyme N6-(dihydrolipoyl)lysine. Acetyl-CoA + Enzyme N6-(dihydrolipoyl)lysine <=> CoA + [Dihydrolipoyllysine-residue acetyltransferase] S-acetyldihydrolipoyllysine (R02569, EC 2.3.1.12). Catalysed by pyruvate dehydrogenase E2 component (dihydrolipoyllysine-residue acetyltransferase): BKP57_18260, BKP57_19195.
- Alternative to steps 1-3: Pyruvate => Acetyl-CoA. Pyruvate + CoA + NAD+ <=> Acetyl-CoA + CO2 + NADH + H+ (R00209, EC 1.2.1.104). Catalysed by pyruvate dehydrogenase E1 component subunit alpha: BKP57_19185; pyruvate dehydrogenase E1 component subunit beta: BKP57_19190; dihydrolipoyl dehydrogenase: BKP57_00600, BKP57_13075, BKP57_19200; pyruvate dehydrogenase E2 component (dihydrolipoyllysine-residue acetyltransferase): BKP57_18260, BKP57_19195. Alternatively: 2 Reduced ferredoxin + Acetyl-CoA + CO2 + 2 H+ <=> 2 Oxidized ferredoxin + Pyruvate + CoA (R01196, EC 1.2.7.1). Catalysed by pyruvate-ferredoxin/flavodoxin oxidoreductase: BKP57_14190. Alternatively: Pyruvate + CoA + Oxidized flavodoxin <=> Acetyl-CoA + CO2 + Reduced flavodoxin (R10866, EC 1.2.8.1). Catalysed by pyruvate-ferredoxin/flavodoxin oxidoreductase: BKP57_14190.
4. Enzyme N6-(dihydrolipoyl)lysine => Enzyme N6-(lipoyl)lysine. Reaction R07618 (BKP57_00600, BKP57_13075, BKP57_19200), as in step 6 of module M00009.

[Phosphate acetyltransferase-acetate kinase pathway, acetyl-CoA => acetate (module M00579, complete in this genome)]
1. Acetyl-CoA <=> Acetyl phosphate. Acetyl-CoA + Orthophosphate <=> CoA + Acetyl phosphate (R00230, EC 2.3.1.8). Catalysed by phosphate acetyltransferase: BKP57_08485; putative phosphotransacetylase: BKP57_14155.
2. Acetyl phosphate <=> Acetate. ATP + Acetate <=> ADP + Acetyl phosphate (R00315, EC 2.7.2.1). Catalysed by acetate kinase: BKP57_02630.

[Reductive pentose phosphate cycle (Calvin cycle) (module M00165, partly present)]
1. CO2 + D-Ribulose 1,5-bisphosphate => 3-Phospho-D-glycerate. Reaction R00024. No gene is listed for this step.
2. 3-Phospho-D-glycerate <=> 3-Phospho-D-glyceroyl phosphate. Reaction R01512 (BKP57_17895), as in step 7 of module M00001.
3. 3-Phospho-D-glyceroyl phosphate <=> D-Glyceraldehyde 3-phosphate. Reaction R01061 (BKP57_17890, BKP57_02465), as in step 6 of module M00001. Alternatively: Reaction R01063 (BKP57_02465), as in step 6 of module M00001.
4. D-Glyceraldehyde 3-phosphate <=> Glycerone phosphate. Reaction R01015 (BKP57_17900), as in step 5 of module M00001.
5. D-Glyceraldehyde 3-phosphate + Glycerone phosphate <=> D-Fructose 1,6-bisphosphate. Reaction R01068 (BKP57_09885, BKP57_08380, BKP57_09900), as in step 4 of module M00001.
6. D-Fructose 1,6-bisphosphate => D-Fructose 6-phosphate. D-Fructose 1,6-bisphosphate + H2O <=> D-Fructose 6-phosphate + Orthophosphate (R00762, EC 3.1.3.11). Catalysed by fructose-1,6-bisphosphatase II: BKP57_08365.
7. D-Fructose 6-phosphate + D-Glyceraldehyde 3-phosphate <=> D-Erythrose 4-phosphate + D-Xylulose 5-phosphate. Reaction R01067 (BKP57_10645, BKP57_10650, BKP57_18400, BKP57_20635), as in step 1 of module M00007.
8. D-Erythrose 4-phosphate + Glycerone phosphate => Sedoheptulose 1,7-bisphosphate. Sedoheptulose 1,7-bisphosphate <=> Glycerone phosphate + D-Erythrose 4-phosphate (R01829, EC 4.1.2.13). Catalysed by fructose-bisphosphate aldolase, class I: BKP57_09885; fructose-bisphosphate aldolase, class II: BKP57_08380, BKP57_09900.
9. From the product of step 7: D-Erythrose 4-phosphate + D-Fructose 6-phosphate <=> Sedoheptulose 7-phosphate + D-Glyceraldehyde 3-phosphate. Reaction R08575 (BKP57_08375), as in step 2 of module M00007.
10. From the product of step 8: Sedoheptulose 1,7-bisphosphate => Sedoheptulose 7-phosphate. Reaction R01845. No gene is listed for this step.
11. Sedoheptulose 7-phosphate + D-Glyceraldehyde 3-phosphate <=> D-Ribose 5-phosphate + D-Xylulose 5-phosphate. Reaction R01641 (BKP57_10645, BKP57_10650, BKP57_18400, BKP57_20635), as in step 3 of module M00007.
12. D-Ribose 5-phosphate <=> D-Ribulose 5-phosphate. Reaction R01056. No gene is listed for this step.
13. From the product of step 11: D-Xylulose 5-phosphate <=> D-Ribulose 5-phosphate. Reaction R01529 (BKP57_19670), as in step 4 of module M00007.
14. D-Ribulose 5-phosphate => D-Ribulose 1,5-bisphosphate. Reaction R01523. No gene is listed for this step.

[Semi-phosphorylative Entner-Doudoroff pathway, gluconate => glycerate-3P (module M00308, partly present)]
1. D-Gluconic acid => 2-Dehydro-3-deoxy-D-gluconate. Reaction R01538. No gene is listed for this step.
2. 2-Dehydro-3-deoxy-D-gluconate => 2-Dehydro-3-deoxy-6-phospho-D-gluconate. ATP + 2-Dehydro-3-deoxy-D-gluconate <=> ADP + 2-Dehydro-3-deoxy-6-phospho-D-gluconate (R01541, EC 2.7.1.45). Catalysed by 2-dehydro-3-deoxygluconokinase: BKP57_09225, BKP57_10665, BKP57_14935, BKP57_15535.
3. 2-Dehydro-3-deoxy-6-phospho-D-gluconate <=> D-Glyceraldehyde 3-phosphate + Pyruvate (R05605, EC 4.1.2.14). Catalysed by 2-dehydro-3-deoxyphosphogluconate aldolase / (4S)-4-hydroxy-2-oxoglutarate aldolase: BKP57_09250, BKP57_14940.
4. D-Glyceraldehyde 3-phosphate <=> 3-Phospho-D-glyceroyl phosphate. Reaction R01061 (BKP57_17890, BKP57_02465), as in step 6 of module M00001. Alternatively: Reaction R01063 (BKP57_02465), as in step 6 of module M00001.
5. 3-Phospho-D-glyceroyl phosphate <=> 3-Phospho-D-glycerate. Reaction R01512 (BKP57_17895), as in step 7 of module M00001.

[Serine biosynthesis, glycerate-3P => serine (module M00020, partly present)]
1. 3-Phospho-D-glycerate => 3-Phosphonooxypyruvate. 3-Phospho-D-glycerate + NAD+ <=> 3-Phosphonooxypyruvate + NADH + H+ (R01513, EC 1.1.1.95). Catalysed by D-3-phosphoglycerate dehydrogenase / 2-oxoglutarate reductase: BKP57_04570, BKP57_15525.
2. 3-Phosphonooxypyruvate => O-Phospho-L-serine. Reaction R04173. No gene is listed for this step.
3. O-Phospho-L-serine => L-Serine. O-Phospho-L-serine + H2O <=> L-Serine + Orthophosphate (R00582, EC 3.1.3.3). Catalysed by phosphoserine phosphatase: BKP57_04585.

[Further reactions]
- Acetyl-CoA => Malonyl-CoA. ATP + Acetyl-CoA + HCO3- <=> ADP + Orthophosphate + Malonyl-CoA (R00742, EC 6.4.1.2). Catalysed by acetyl-CoA carboxylase, biotin carboxylase subunit: BKP57_00695, BKP57_20770; acetyl-CoA carboxylase carboxyl transferase subunit alpha: BKP57_02540; acetyl-CoA carboxylase carboxyl transferase subunit beta: BKP57_02545; acetyl-CoA carboxylase biotin carboxyl carrier protein: BKP57_00700, BKP57_20775.
- Propanoyl-CoA => (S)-Methylmalonyl-CoA. ATP + Propanoyl-CoA + HCO3- <=> ADP + Orthophosphate + (S)-Methylmalonyl-CoA (R01859, EC 6.4.1.3). Catalysed by propionyl-CoA carboxylase beta subunit: BKP57_00565, BKP57_04885.
- (S)-Methylmalonyl-CoA => (R)-Methylmalonyl-CoA. (R)-Methylmalonyl-CoA <=> (S)-Methylmalonyl-CoA (R02765, EC 5.1.99.1). Catalysed by methylmalonyl-CoA/ethylmalonyl-CoA epimerase: BKP57_00570.
- Crotonoyl-CoA <=> (S)-3-Hydroxybutanoyl-CoA. (S)-3-Hydroxybutanoyl-CoA <=> Crotonoyl-CoA + H2O (R03026, EC 4.2.1.150). Catalysed by short-chain-enoyl-CoA hydratase: BKP57_15245, BKP57_16015, BKP57_20780.
- (S)-3-Hydroxybutanoyl-CoA <=> Acetoacetyl-CoA. (S)-3-Hydroxybutanoyl-CoA + NAD+ <=> Acetoacetyl-CoA + NADH + H+ (R01975, EC 1.1.1.35). Catalysed by 3-hydroxyacyl-CoA dehydrogenase: BKP57_18140.
- Acetoacetyl-CoA <=> Acetyl-CoA. 2 Acetyl-CoA <=> CoA + Acetoacetyl-CoA (R00238, EC 2.3.1.9). Catalysed by acetyl-CoA C-acetyltransferase: BKP57_08420.
- (2S)-Ethylmalonyl-CoA <=> (2R)-Ethylmalonyl-CoA (R09979, EC 5.1.99.1). Catalysed by methylmalonyl-CoA/ethylmalonyl-CoA epimerase: BKP57_00570.
- Pyruvate => Oxaloacetate. ATP + Pyruvate + HCO3- <=> ADP + Orthophosphate + Oxaloacetate (R00344, EC 6.4.1.1). Catalysed by pyruvate carboxylase: BKP57_19275.
- Hydrogen peroxide => Oxygen. 2 Hydrogen peroxide <=> Oxygen + 2 H2O (R00009, EC 1.11.1.6). Catalysed by catalase: BKP57_07245, BKP57_09005.
- Glycine => L-Serine. 5,10-Methylenetetrahydrofolate + Glycine + H2O <=> Tetrahydrofolate + L-Serine (R00945, EC 2.1.2.1). Catalysed by glycine hydroxymethyltransferase: BKP57_08295.
- (S)-Malate <=> Pyruvate. (S)-Malate + NAD+ <=> Pyruvate + CO2 + NADH + H+ (R00214, EC 1.1.1.38). Catalysed by malate dehydrogenase (oxaloacetate-decarboxylating): BKP57_02555.
- Acetate => Acetyl-CoA. ATP + Acetate + CoA <=> AMP + Diphosphate + Acetyl-CoA (R00235, EC 6.2.1.1). Catalysed by acetyl-CoA synthetase: BKP57_04275, BKP57_05265, BKP57_10790.
- Formate + Tetrahydrofolate => 10-Formyltetrahydrofolate. Tetrahydrofolate + Formate + ATP <=> ADP + Orthophosphate + 10-Formyltetrahydrofolate (R00943, EC 6.3.4.3). Catalysed by formate--tetrahydrofolate ligase: BKP57_21055.
- 10-Formyltetrahydrofolate => 5,10-Methenyltetrahydrofolate. 5,10-Methenyltetrahydrofolate + H2O <=> 10-Formyltetrahydrofolate + H+ (R01655, EC 3.5.4.9). Catalysed by methylenetetrahydrofolate dehydrogenase (NADP+) / methenyltetrahydrofolate cyclohydrolase: BKP57_00680.
- 5,10-Methenyltetrahydrofolate => 5,10-Methylenetetrahydrofolate. 5,10-Methylenetetrahydrofolate + NADP+ <=> 5,10-Methenyltetrahydrofolate + NADPH (R01220, EC 1.5.1.5). Catalysed by methylenetetrahydrofolate dehydrogenase (NADP+) / methenyltetrahydrofolate cyclohydrolase: BKP57_00680.
- Propanoyl-CoA => Propenoyl-CoA. Electron-transferring flavoprotein + Propanoyl-CoA <=> Reduced electron-transferring flavoprotein + Propenoyl-CoA (R04432, EC 1.3.8.1). Catalysed by butyryl-CoA dehydrogenase: BKP57_08405.
- 3-Oxopropanoate => Acetyl-CoA. 3-Oxopropanoate + CoA + NAD+ <=> Acetyl-CoA + CO2 + NADH + H+ (R00705, EC 1.2.1.18, 1.2.1.27). Catalysed by malonate-semialdehyde dehydrogenase (acetylating) / methylmalonate-semialdehyde dehydrogenase: BKP57_04445.
- 3-Oxopropanoate => Acetyl-CoA. 3-Oxopropanoate + CoA + NADP+ <=> Acetyl-CoA + CO2 + NADPH + H+ (R00706, EC 1.2.1.18). Catalysed by malonate-semialdehyde dehydrogenase (acetylating) / methylmalonate-semialdehyde dehydrogenase: BKP57_04445.
- Oxaloacetate => Phosphoenolpyruvate. ATP + Oxaloacetate <=> ADP + Phosphoenolpyruvate + CO2 (R00341, EC 4.1.1.49). Catalysed by phosphoenolpyruvate carboxykinase (ATP): BKP57_02940.
- L-Serine => O-Acetyl-L-serine. L-Serine + Acetyl-CoA <=> O-Acetyl-L-serine + CoA (R00586, EC 2.3.1.30). Catalysed by serine O-acetyltransferase: BKP57_11255.
- D-Ribose 5-phosphate <=> 5-Phospho-alpha-D-ribose 1-diphosphate. ATP + D-Ribose 5-phosphate <=> AMP + 5-Phospho-alpha-D-ribose 1-diphosphate (R01049, EC 2.7.6.1). Catalysed by ribose-phosphate pyrophosphokinase: BKP57_10990.
- Butanoyl-CoA => Crotonoyl-CoA. Butanoyl-CoA + FAD <=> FADH2 + Crotonoyl-CoA (R01175, EC 1.3.8.1). Catalysed by butyryl-CoA dehydrogenase: BKP57_08405.
- (S)-3-Hydroxybutanoyl-CoA <=> Acetoacetyl-CoA. (S)-3-Hydroxybutanoyl-CoA + NADP+ <=> Acetoacetyl-CoA + NADPH + H+ (R01976, EC 1.1.1.157). Catalysed by 3-hydroxybutyryl-CoA dehydrogenase: BKP57_08415, BKP57_15240, BKP57_16005.
- 2-Oxoglutarate => Succinyl-CoA. 2-Oxoglutarate + CoA + NAD+ <=> Succinyl-CoA + CO2 + NADH + H+ (R08549, EC 1.2.1.105). Catalysed by 2-oxoglutarate dehydrogenase E1 component: BKP57_04210; dihydrolipoyl dehydrogenase: BKP57_00600, BKP57_13075, BKP57_19200; 2-oxoglutarate dehydrogenase E2 component (dihydrolipoamide succinyltransferase): BKP57_04205.
- alpha-D-Glucose 6-phosphate <=> beta-D-Fructose 6-phosphate (R02740, EC 5.3.1.9). Catalysed by glucose-6-phosphate isomerase: BKP57_03100.
- L-Serine => Ammonia + Pyruvate. L-Serine <=> Pyruvate + Ammonia (R00220, EC 4.3.1.17, 4.3.1.19). Catalysed by L-serine dehydratase: BKP57_09760, BKP57_09765, BKP57_19715, BKP57_19720; threonine dehydratase: BKP57_16735, BKP57_16910.
- Ammonia => Carbamoyl phosphate. ATP + Ammonia + HCO3- <=> ADP + Carbamoyl phosphate + H2O (R00150, EC 2.7.2.2). Catalysed by carbamate kinase: BKP57_15695.
- Formate => CO2. Formate + NAD+ <=> H+ + CO2 + NADH (R00519, EC 1.17.1.9). Catalysed by formate dehydrogenase: BKP57_16120.
- D-Gluconic acid => 6-Phospho-D-gluconate. ATP + D-Gluconic acid <=> ADP + 6-Phospho-D-gluconate (R01737, EC 2.7.1.12). Catalysed by gluconokinase: BKP57_14540.
- Formaldehyde => Formate. Formaldehyde + NAD+ + H2O <=> Formate + NADH + H+ (R00604, EC 1.2.1.46). Catalysed by glutathione-independent formaldehyde dehydrogenase: BKP57_18275.

[Modules complete in this genome]
- Cysteine biosynthesis, serine => cysteine (M00021)
- Formaldehyde assimilation, ribulose monophosphate pathway (M00345)
- Citrate cycle, first carbon oxidation, oxaloacetate => 2-oxoglutarate (M00010)
- Citrate cycle, second carbon oxidation, 2-oxoglutarate => oxaloacetate (M00011)
- Glyoxylate cycle (M00012)
- Glycolysis, core module involving three-carbon compounds (M00002)
- PRPP biosynthesis, ribose-5P => PRPP (M00005)
- Pentose phosphate pathway, oxidative phase, glucose-6P => ribulose-5P (M00006)
- Glycolysis (Embden-Meyerhof pathway), glucose => pyruvate (M00001)
- Pentose phosphate pathway, non-oxidative phase, fructose-6P => ribose-5P (M00007)
- Citrate cycle (TCA cycle, Krebs cycle) (M00009)
- Glycine cleavage system (M00621)
- Phosphate acetyltransferase-acetate kinase pathway, acetyl-CoA => acetate (M00579)
- Pentose phosphate pathway, archaea, fructose-6P => ribose-5P (M00580)
- Pyruvate oxidation, pyruvate => acetyl-CoA (M00307)
- Methylcitrate cycle (M00982)
